525284.18 (emmamglass/bacterialvaginosis_interactions): Vitamin B6 metabolism
Organism: Gardnerella vaginalis ATCC 14019
3 reactions and 2 genes.
The model file names no subsystems; reactions are grouped by the subsystem or pathway that their identifiers have in BiGG, VMH, KEGG or MetaCyc, so a group may be only a fragment of its pathway.
The model names genes by KEGG entries, such as gvg:HMPREF0421_20336. These are probably homologs, not this organism's own genes.

1. PYRIDOXINE-4-DEHYDROGENASE-RXN (rxn38275_c), EC 1.1.1.65
   Pyridoxol + NADP <=> Pyridoxal + NADPH + H+  (cytosol)
   Genes: gvg:HMPREF0421_20336

2. ATP:pyridoxal 5'-phosphotransferase (rxn00124_c), EC 2.7.1.35
   ATP + Pyridoxal <=> ADP + Pyridoxal phosphate + H+  (cytosol)

3. O-Phospho-4-hydroxy-L-threonine phospho-lyase (adding water) (rxn03446_c), EC 4.2.3.1
   4-(Phosphonooxy)-threonine + H2O => 4-Hydroxy-L-threonine + Phosphate  (cytosol)
   Genes: gvg:HMPREF0421_20865

Genes: gvg:HMPREF0421_20336, gvg:HMPREF0421_20865